One subsystem of The Consensus Genome-Scale Metabolic Model of Yeast (hongzhonglu/digital_cell_course), a genome-scale metabolic model of Saccharomyces cerevisiae S288C: 19 reactions and 14 genes.

1. 2-deoxy-D-arabino-heptulosonate 7-phosphate synthetase, EC 2.5.1.54
   D-erythrose 4-phosphate + H2O + phosphoenolpyruvate -> 7-phospho-2-dehydro-3-deoxy-D-arabino-heptonic acid + phosphate  (mitochondrion)
   Genes: ARO3 [YDR035W] or ARO4 [YBR249C]

2. 3-deoxy-D-arabino-heptulosonate 7-phosphate synthetase, EC 2.5.1.54
   D-erythrose 4-phosphate + H2O + phosphoenolpyruvate -> 7-phospho-2-dehydro-3-deoxy-D-arabino-heptonic acid + phosphate  (cytoplasm)
   Genes: ARO4 [YBR249C] or ARO3 [YDR035W]
   Evidence: PMID 2880280

3. 3-dehydroquinate synthase, EC 1.1.1.25, 2.5.1.19, 2.7.1.71, 4.2.1.10, 4.2.3.4
   7-phospho-2-dehydro-3-deoxy-D-arabino-heptonic acid -> 3-dehydroquinate + phosphate  (cytoplasm)
   Genes: ARO1 [YDR127W]
   Evidence: PMID 6355828

4. 3-dehydroquinate dehydratase, EC 1.1.1.25, 2.5.1.19, 2.7.1.71, 4.2.1.10, 4.2.3.4
   3-dehydroquinate -> 3-dehydroshikimate + H2O  (cytoplasm)
   Genes: ARO1 [YDR127W]

5. shikimate dehydrogenase, EC 1.1.1.25, 2.5.1.19, 2.7.1.71, 4.2.1.10, 4.2.3.4
   3-dehydroshikimate + H+ + NADPH -> NADP(+) + shikimate  (cytoplasm)
   Genes: ARO1 [YDR127W]
   Evidence: PMID 6355828

6. prephenate dehydrogenase (NADP), EC 1.3.1.13
   NADP(+) + prephenate -> 3-(4-hydroxyphenyl)pyruvate + CO2 + NADPH  (cytoplasm)
   Genes: TYR1 [YBR166C]
   Evidence: PMID 2697638

7. tyrosine transaminase, EC 2.6.1.57, 2.6.1.7
   3-(4-hydroxyphenyl)pyruvate + L-alanine <-> L-tyrosine + pyruvate  (cytoplasm)
   Genes: ARO9 [YHR137W]
   Evidence: PMID 9491082, 9491083

8. shikimate kinase, EC 1.1.1.25, 2.5.1.19, 2.7.1.71, 4.2.1.10, 4.2.3.4
   ATP + shikimate -> 3-phosphoshikimic acid + ADP + H+  (cytoplasm)
   Genes: ARO1 [YDR127W]
   Evidence: PMID 6355828

9. 3-phosphoshikimate 1-carboxyvinyltransferase, EC 1.1.1.25, 2.5.1.19, 2.7.1.71, 4.2.1.10, 4.2.3.4
   3-phosphoshikimic acid + phosphoenolpyruvate -> 5-O-(1-carboxyvinyl)-3-phosphoshikimic acid + phosphate  (cytoplasm)
   Genes: ARO1 [YDR127W]
   Evidence: PMID 6355828

10. chorismate synthase, EC 4.2.3.5
   5-O-(1-carboxyvinyl)-3-phosphoshikimic acid -> chorismate + phosphate  (cytoplasm)
   Genes: ARO2 [YGL148W]
   Evidence: PMID 8971708

11. anthranilate synthase, EC 4.1.3.27
   chorismate + L-glutamine -> anthranilate + H+ + L-glutamate + pyruvate  (cytoplasm)
   Genes: TRP2 [YER090W] and TRP3 [YKL211C]
   Evidence: PMID 8001582

12. anthranilate phosphoribosyltransferase, EC 2.4.2.18
   anthranilate + PRPP -> diphosphate + N-(5-phospho-beta-D-ribosyl)anthranilate  (cytoplasm)
   Genes: TRP4 [YDR354W]

13. phosphoribosylanthranilate isomerase, EC 5.3.1.24
   N-(5-phospho-beta-D-ribosyl)anthranilate -> 1-(2-carboxyphenylamino)-1-deoxy-D-ribulose 5-phosphate  (cytoplasm)
   Genes: TRP1 [YDR007W]
   Evidence: PMID 348687

14. indole-3-glycerol-phosphate synthase, EC 4.1.1.48, 4.1.3.27
   1-(2-carboxyphenylamino)-1-deoxy-D-ribulose 5-phosphate + H+ -> 1-C-(indol-3-yl)glycerol 3-phosphate + CO2 + H2O  (cytoplasm)
   Genes: TRP3 [YKL211C]
   Evidence: PMID 6323449

15. tryptophan synthase (indoleglycerol phosphate), EC 4.2.1.20
   1-C-(indol-3-yl)glycerol 3-phosphate + L-serine -> glyceraldehyde 3-phosphate + H2O + L-tryptophan  (cytoplasm)
   Genes: TRP5 [YGL026C]
   Evidence: PMID 6342605

16. tryptophan transaminase, EC 2.6.1.39, 2.6.1.57
   2-oxoglutarate + L-tryptophan -> indole-3-pyruvate + L-glutamate  (cytoplasm)
   Genes: ARO8 [YGL202W]
   Evidence: PMID 9491082, 9491083

17. phenylalanine transaminase, EC 2.6.1.39, 2.6.1.57
   2-oxoglutarate + L-phenylalanine <-> keto-phenylpyruvate + L-glutamate  (cytoplasm)
   Genes: ARO8 [YGL202W]
   Evidence: PMID 9491082, 9491083
   Note: MetaNetX ID curated (PR #220)

18. chorismate mutase, EC 5.4.99.5
   chorismate -> prephenate  (cytoplasm)
   Genes: ARO7 [YPR060C]
   Evidence: PMID 3027508

19. prephenate dehydratase, EC 4.2.1.51
   H+ + prephenate -> CO2 + H2O + keto-phenylpyruvate  (cytoplasm)
   Genes: PHA2 [YNL316C]
   Evidence: PMID 7502583
   Note: MetaNetX ID curated (PR #220)

Genes: ARO3, ARO4, ARO1, TRP4, TRP2, TRP3, ARO7, ARO2, ARO8, TRP1, PHA2, TYR1, TRP5, ARO9

Subsystem: Phenylalanine, tyrosine and tryptophan biosynthesis